Path2Models BMID000000141851: Valine, leucine and isoleucine degradation
Organism: Opitutus terrae (strain DSM 11246 / PB90-1)
18 reactions and 17 genes.
The model assigns no subsystems; reactions are grouped by the KEGG pathway of their KEGG reaction, so a group may be only a fragment of its pathway. Arrows are two-way because the pipeline did not curate directions.

- H(+) + [Dihydrolipoyllysine-residue (2-methylpropanoyl)transferase] S-(2-methylpropanoyl)dihydrolipoyllysine + Thiamine diphosphate <-> 2-Methyl-1-hydroxypropyl-TPP + Enzyme N6-(lipoyl)lysine in the intracellular. R07600 (EC 1.2.4.4), encoded by Oter_4204.
- 2 H(+) + 3-methyl-2-oxobutanoate + Thiamine diphosphate <-> CO(2) + 2-Methyl-1-hydroxypropyl-TPP in the intracellular. R07599 (EC 1.2.4.4), encoded by Oter_4204.
- 2 H(+) + (S)-3-methyl-2-oxovalerate + Thiamine diphosphate <-> CO(2) + 2-Methyl-1-hydroxybutyl-TPP in the intracellular. R07603 (EC 1.2.4.4), encoded by Oter_4204 or Oter_2712 or Oter_4192.
- H(+) + [Dihydrolipoyllysine-residue (2-methylpropanoyl)transferase] S-(2-methylbutanoyl)dihydrolipoyllysine + Thiamine diphosphate <-> 2-Methyl-1-hydroxybutyl-TPP + Enzyme N6-(lipoyl)lysine in the intracellular. R07604 (EC 1.2.4.4), encoded by Oter_4204 or Oter_2712 or Oter_4192.
- H(+) + NADH(2-) + Enzyme N6-(lipoyl)lysine <-> dihydrolipoylprotein + NAD(+) in the intracellular. enzyme N6-(dihydrolipoyl)lysine:NAD+ oxidoreductase (EC 1.8.1.4), encoded by Oter_2712 or Oter_4192 or Oter_0740 or Oter_0742 or Oter_4190 or Oter_4191 or Oter_4204 or Oter_2845 or Oter_2846 or Oter_2847.
- dihydrolipoylprotein + 2-methylbutanoyl-CoA <-> CoA + [Dihydrolipoyllysine-residue (2-methylpropanoyl)transferase] S-(2-methylbutanoyl)dihydrolipoyllysine in the intracellular. (S)-2-methylbutanoyl-CoA:enzyme N6-(dihydrolipoyl)lysine S-(2-methylbutanoyl)transferase (EC 2.3.1.168), encoded by Oter_2712 or Oter_4192 or Oter_4204.
- H2O + NAD(+) + (S)-methylmalonate semialdehyde <-> 2 H(+) + NADH(2-) + methylmalonate(2-) in the intracellular. (S)-Methylmalonate semialdehyde:NAD+ oxidoreductase (EC 1.2.1.3), encoded by Oter_1695.
- H(+) + NADH(2-) + NH4(+) + 4-methyl-2-oxopentanoate <-> L-leucine zwitterion + H2O + NAD(+) in the intracellular. L-leucine:NAD+ oxidoreductase (deaminating) (EC 1.4.1.9), encoded by Oter_2675.
- 4-methyl-2-oxopentanoate + L-glutamate <-> L-leucine zwitterion + 2-oxoglutarate in the intracellular. L-Leucine:2-oxoglutarate aminotransferase (EC 2.6.1.42, 2.6.1.6, 2.6.1.67), encoded by Oter_2675 or MetaCyc_GHBR_2728_MONOMER.
- 3-methyl-2-oxobutanoate + L-glutamate <-> L-valine zwitterion + 2-oxoglutarate in the intracellular. L-Valine:2-oxoglutarate aminotransferase (EC 2.6.1.42, 2.6.1.6), encoded by Oter_2675 or MetaCyc_GHBR_2728_MONOMER.
- 2-oxoglutarate + L-isoleucine zwitterion <-> (S)-3-methyl-2-oxovalerate + L-glutamate in the intracellular. L-Isoleucine:2-oxoglutarate aminotransferase (EC 2.6.1.42, 2.6.1.67), encoded by Oter_2675 or MetaCyc_GHBR_2728_MONOMER.
- H2O + L-isoleucine zwitterion + dioxygen <-> NH4(+) + hydrogen peroxide + (S)-3-methyl-2-oxovalerate in the intracellular. L-Isoleucine:oxygen oxidoreductase (deaminating) (EC 1.4.3.2), encoded by Oter_2675.
- H(+) + NADH(2-) + NH4(+) + 3-methyl-2-oxobutanoate <-> L-valine zwitterion + H2O + NAD(+) in the intracellular. L-Valine:NAD+ oxidoreductase(deaminating) (EC 1.4.1.23, 1.4.1.9), encoded by Oter_2675.
- H(+) + [Dihydrolipoyllysine-residue (2-methylpropanoyl)transferase] S-(3-methylbutanoyl)dihydrolipoyllysine + Thiamine diphosphate <-> 3-Methyl-1-hydroxybutyl-TPP + Enzyme N6-(lipoyl)lysine in the intracellular. R07602 (EC 1.2.4.4), encoded by Oter_4204.
- 2 H(+) + 4-methyl-2-oxopentanoate + Thiamine diphosphate <-> CO(2) + 3-Methyl-1-hydroxybutyl-TPP in the intracellular. R07601 (EC 1.2.4.4), encoded by Oter_4204.
- succinyl-CoA(5-) <-> (R)-methylmalonyl-CoA(5-) in the intracellular. (R)-Methylmalonyl-CoA CoA-carbonylmutase (EC 5.4.99.2), encoded by Oter_3304 or Oter_3305.
- (R)-methylmalonyl-CoA(5-) <-> (S)-methylmalonyl-CoA(5-) in the intracellular. Methylmalonyl-CoA epimerase (EC 5.1.99.1), encoded by Oter_3306.
- H(+) + (S)-methylmalonyl-CoA(5-) + ADP + phosphate <-> ATP + bicarbonate + propionyl-CoA(4-) in the intracellular. Propanoyl-CoA:carbon-dioxide ligase (ADP-forming) (EC 6.4.1.3), encoded by Oter_3307.

Genes: Oter_2712, Oter_4192, Oter_0740, Oter_0742, Oter_4190, Oter_4191, Oter_4204, Oter_2845, Oter_2846, Oter_2847, Oter_2675, MetaCyc_GHBR_2728_MONOMER, Oter_3304, Oter_3305, Oter_3306, Oter_3307, Oter_1695